One subsystem of Model Exported from COBRA Toolbox (cnapy-org/CNApy-projects), a genome-scale metabolic model of Escherichia coli str. K-12 substr. MG1655: 34 reactions and 35 genes.
The model file names no subsystems; reactions are grouped by the subsystem or pathway that their identifiers have in BiGG, VMH, KEGG or MetaCyc, so a group may be only a fragment of its pathway.

reaction | equation | compartment | EC | gene rule | PMID
Uridine transport in via proton symport (periplasm) | Uridine [periplasm] + H+ [periplasm] -> H+ [cytoplasm] + Uridine [cytoplasm] | several | - | nupG or nupC | -
Uridine transport in via proton symport (periplasm) | Uridine [periplasm] + H+ [periplasm] <-> H+ [cytoplasm] + Uridine [cytoplasm] | several | - | xapB | -
Na+/Acetate symport (periplasm) | Sodium [periplasm] + Acetate [periplasm] -> Acetate [cytoplasm] + Sodium [cytoplasm] | several | - | actP | -
Acetate reversible transport via proton symport (periplasm) | H+ [periplasm] + Acetate [periplasm] <-> Acetate [cytoplasm] + H+ [cytoplasm] | several | - | satP | -
CO2 transporter via diffusion (periplasm) | CO2 [periplasm] <-> CO2 [cytoplasm] | several | - | none (spontaneous) | -
Formate transport via diffusion (cytoplasm to periplasm) | Formate [cytoplasm] -> Formate [periplasm] | several | - | focA or focB | -
L-proline reversible transport via proton symport (periplasm) | H+ [periplasm] + L-Proline [periplasm] <-> H+ [cytoplasm] + L-Proline [cytoplasm] | several | - | proP or proY | -
Na+/Proline-L symporter (periplasm) | Sodium [periplasm] + L-Proline [periplasm] -> L-Proline [cytoplasm] + Sodium [cytoplasm] | several | - | putP | -
Glycerol transport via channel (periplasm) | Glycerol [cytoplasm] <-> Glycerol [periplasm] | several | - | glpF (can also be spontaneous) | -
H2O transport via diffusion (periplasm) | H2O [periplasm] <-> H2O [cytoplasm] | several | - | aqpZ (can also be spontaneous) | -
L-glutamate transport via proton symport, reversible (periplasm) | H+ [periplasm] + L-Glutamate [periplasm] <-> H+ [cytoplasm] + L-Glutamate [cytoplasm] | several | - | gltP | -
4-aminobutyrate/glutamate antiport (periplasm) | 4-Aminobutanoate [cytoplasm] + L-Glutamate [periplasm] <-> 4-Aminobutanoate [periplasm] + L-Glutamate [cytoplasm] | several | - | gadC | -
4-aminobutyrate transport in via proton symport (periplasm) | H+ [periplasm] + 4-Aminobutanoate [periplasm] -> H+ [cytoplasm] + 4-Aminobutanoate [cytoplasm] | several | - | gabP | -
Na+/glutamate symport (periplasm) | Sodium [periplasm] + L-Glutamate [periplasm] -> L-Glutamate [cytoplasm] + Sodium [cytoplasm] | several | - | gltS | -
D-glucose transport via PEP:Pyr PTS (periplasm) | Phosphoenolpyruvate [cytoplasm] + D-Glucose [periplasm] -> D-Glucose 6-phosphate [cytoplasm] + Pyruvate [cytoplasm] | several | - | (malX and ptsH and crr and ptsI) or (ptsG and ptsI and ptsH and crr) or (manZ and ptsH and manY and manX and ptsI) | -
D-glucose transport in via proton symport (periplasm) | H+ [periplasm] + D-Glucose [periplasm] -> H+ [cytoplasm] + D-Glucose [cytoplasm] | several | - | galP | -
D-lactate transport via proton symport (periplasm) | H+ [periplasm] + D-Lactate [periplasm] <-> H+ [cytoplasm] + D-Lactate [cytoplasm] | several | - | lldP or glcA | -
Hydrogen transport diffusion (periplasm) | Hydrogen [periplasm] <-> Hydrogen [cytoplasm] | several | - | none (spontaneous) | -
KDO(2)-lipid IV A transport via ABC system (periplasm) | ATP [cytoplasm] + H2O [cytoplasm] + KDO(2)-lipid IV(A) [cytoplasm] -> H+ [cytoplasm] + ADP [cytoplasm] + Phosphate [cytoplasm] + KDO(2)-lipid IV(A) [periplasm] | several | - | msbA | -
Phosphatidylethanolamine transport via ABC system (n-C16:0, periplasm) | ATP [cytoplasm] + Phosphatidylethanolamine (dihexadecanoyl, n-C16:0) [cytoplasm] + H2O [cytoplasm] -> H+ [cytoplasm] + ADP [cytoplasm] + Phosphate [cytoplasm] + Phosphatidylethanolamine (dihexadecanoyl, n-C16:0) [periplasm] | several | - | msbA | -
Phosphatidylethanolamine transport via ABC system (n-C16:1, periplasm) | ATP [cytoplasm] + H2O [cytoplasm] + Phosphatidylethanolamine (dihexadec-9enoyl, n-C16:1) [cytoplasm] -> H+ [cytoplasm] + ADP [cytoplasm] + Phosphate [cytoplasm] + Phosphatidylethanolamine (dihexadec-9enoyl, n-C16:1) [periplasm] | several | - | msbA | -
D-alanine transport in via proton symport (periplasm) | H+ [periplasm] + D-Alanine [periplasm] -> H+ [cytoplasm] + D-Alanine [cytoplasm] | several | - | cycA | -
Methanol reversible transport via diffusion (periplasm) | Methanol [periplasm] <-> Methanol [cytoplasm] | several | - | none (spontaneous) | -
Ethanol reversible transport via diffusion (periplasm) | Ethanol [periplasm] <-> Ethanol [cytoplasm] | several | - | none (spontaneous) | -
L-aspartate uptake via facillitated diffusion | L-Aspartate [periplasm] <-> L-Aspartate [cytoplasm] | several | - | dauA | -
Succinate:aspartate antiporter (periplasm) | L-Aspartate [periplasm] + Succinate [cytoplasm] <-> L-Aspartate [cytoplasm] + Succinate [periplasm] | several | - | dcuA or dcuB or dcuC | -
Succinate transport via proton symport (2 H) (periplasm) | 2 H+ [periplasm] + Succinate [periplasm] -> 2 H+ [cytoplasm] + Succinate [cytoplasm] | several | - | dctA or satP | -
Succinate:fumarate antiporter (periplasm) | Fumarate [periplasm] + Succinate [cytoplasm] <-> Succinate [periplasm] + Fumarate [cytoplasm] | several | - | dcuB or dcuC or dcuA | -
Fumarate transport via diffusion in (periplasm) | Fumarate [periplasm] <-> Fumarate [cytoplasm] | several | - | dauA | -
Succinate:malate antiporter (periplasm) | L-Malate [periplasm] + Succinate [cytoplasm] <-> Succinate [periplasm] + L-Malate [cytoplasm] | several | - | dcuA or dcuB or dcuC | -
L-malate transport out via proton antiport (periplasm) | H+ [periplasm] + L-Malate [cytoplasm] -> H+ [cytoplasm] + L-Malate [periplasm] | several | - | - | -
Succinate transport via diffusion in (periplasm) | Succinate [periplasm] <-> Succinate [cytoplasm] | several | - | dauA | -
Citrate transport via succinate antiport (periplasm) | Citrate [periplasm] + Succinate [cytoplasm] -> Succinate [periplasm] + Citrate [cytoplasm] | several | - | citT | -
Citrate transport out via proton antiport (periplasm) | H+ [periplasm] + Citrate [cytoplasm] -> H+ [cytoplasm] + Citrate [periplasm] | several | - | - | -

Subsystem: Transport, Inner Membrane